AGORA2 Staphylococcus aureus subsp aureus JKD6159: Cholesterol metabolism
Organism: Staphylococcus aureus subsp aureus JKD6159
6 reactions and 5 genes.

reaction | equation | compartment | EC | gene rule | PMID
Dimethylallyltranstransferase | Dimethylallyl diphosphate + Isopentenyl diphosphate → Geranyl diphosphate + Diphosphate | cytosol | 2.5.1.1 | unknown gene and SAA6159_RS07735 and unknown genes | -
Geranyltranstransferase | Geranyl diphosphate + Isopentenyl diphosphate → Farnesyl diphosphate + Diphosphate | cytosol | 2.5.1.10 | unknown gene and SAA6159_RS07735 and unknown genes | -
farnesyl-diphosphate:farnesyl-diphosphate farnesyltransferase (4,4-diapophytoene forming) | 2 Farnesyl diphosphate → Dehydrosqualene + 2 Diphosphate | cytosol | - | SAA6159_RS13345 | -
Farnesyltranstransferase | Farnesyl diphosphate + Isopentenyl diphosphate → 2-trans,6-trans,10-trans-geranylgeranyl diphosphate(3-) + Diphosphate | cytosol | 2.5.1.29 | SAA6159_RS07085 or SAA6159_RS07095 | -
Farnesyltranstransferase (Trans, Trans, Cis-Geranylgeranyl Diphosphate-Generating) | Farnesyl diphosphate + Isopentenyl diphosphate → Diphosphate + trans,trans,cis-Geranylgeranyl diphosphate | cytosol | 2.5.1.- | SAA6159_RS05950 | -
(R)-Mevalonate:NADP+ Oxidoreductase (Coa Acylating) | CoA + (R)-mevalonate + 2 NADP+ ⇌ 2 H+ + Hydroxymethylglutaryl-CoA + 2 NADPH | cytosol | 1.1.1.34 | - | -

Genes: SAA6159_RS07735, SAA6159_RS13345, SAA6159_RS07085, SAA6159_RS07095, SAA6159_RS05950